A KEGG organism pathway
Organism: Comamonas squillarum (Prokaryotes > Bacteria > Betaproteobacteria > Comamonas)
Derived from the reference map by orthology, which does not show that the pathway is active here.
Only part of this genome's gene assignments is listed here. (part 2 of 2)

Further reactions
* L-Glutamate <=> L-Glutamyl-tRNA(Glu). tRNA(Glu) + L-Glutamate + ATP <=> L-Glutamyl-tRNA(Glu) + Diphosphate + AMP (R05578, EC 6.1.1.17). Catalysed by glutamyl-tRNA synthetase: gltX (N4T19_06425).
* L-Glutamyl-tRNA(Glu) <=> (S)-4-Amino-5-oxopentanoate. L-Glutamyl-tRNA(Glu) + NADPH + H+ <=> (S)-4-Amino-5-oxopentanoate + tRNA(Glu) + NADP+ (R04109, EC 1.2.1.70). Catalysed by glutamyl-tRNA reductase: hemA (N4T19_11625).
* (S)-4-Amino-5-oxopentanoate <=> 5-Aminolevulinate. 5-Aminolevulinate <=> (S)-4-Amino-5-oxopentanoate (R02272, EC 5.4.3.8). Catalysed by glutamate-1-semialdehyde 2,1-aminomutase: hemL (N4T19_20940).
* 5-Aminolevulinate <=> Porphobilinogen. 2 5-Aminolevulinate <=> Porphobilinogen + 2 H2O (R00036, EC 4.2.1.24). Catalysed by porphobilinogen synthase: hemB (N4T19_14900).
* Porphobilinogen <=> Hydroxymethylbilane. 4 Porphobilinogen + H2O <=> Hydroxymethylbilane + 4 Ammonia (R00084, EC 2.5.1.61). Catalysed by hydroxymethylbilane synthase: hemC (N4T19_08515).
* Uroporphyrinogen III <=> Precorrin 2. 2 S-Adenosyl-L-methionine + Uroporphyrinogen III <=> 2 S-Adenosyl-L-homocysteine + Precorrin 2 (R03194, EC 2.1.1.107). Catalysed by uroporphyrin-III C-methyltransferase: cobA (N4T19_00085), cobA (N4T19_20320).
* Isocitrate <=> Glyoxylate. Isocitrate <=> Succinate + Glyoxylate (R00479, EC 4.1.3.1). Catalysed by isocitrate/methylisocitrate lyase: aceA.
* 3-Phospho-D-glycerate <=> 3-Phosphonooxypyruvate. 3-Phospho-D-glycerate + NAD+ <=> 3-Phosphonooxypyruvate + NADH + H+ (R01513, EC 1.1.1.95). Catalysed by D-3-phosphoglycerate dehydrogenase / 2-oxoglutarate reductase: N4T19_07495.
* L-Serine <=> O-Acetyl-L-serine. L-Serine + Acetyl-CoA <=> O-Acetyl-L-serine + CoA (R00586, EC 2.3.1.30). Catalysed by serine O-acetyltransferase: N4T19_19525.
* Hydrogen sulfide + O-Acetyl-L-serine <=> Acetate + L-Cysteine. O-Acetyl-L-serine + Hydrogen sulfide <=> L-Cysteine + Acetate (R00897, EC 2.5.1.47). Catalysed by cysteine synthase: cysK (N4T19_12570).
* 2-Phospho-D-glycerate <=> 3-Phospho-D-glycerate (R01518, EC 5.4.2.11). Catalysed by 2,3-bisphosphoglycerate-dependent phosphoglycerate mutase: gpmA (N4T19_21430); 2,3-bisphosphoglycerate-dependent phosphoglycerate mutase: N4T19_19185.
* 6-Phospho-D-gluconate <=> 6-Phospho-2-dehydro-D-gluconate. 6-Phospho-D-gluconate + NAD+ <=> 6-Phospho-2-dehydro-D-gluconate + NADH + H+ (R02032, EC 1.1.1.43). Catalysed by phosphogluconate 2-dehydrogenase: N4T19_16680.
* 6-Phospho-D-gluconate <=> 6-Phospho-2-dehydro-D-gluconate. 6-Phospho-D-gluconate + NADP+ <=> 6-Phospho-2-dehydro-D-gluconate + NADPH + H+ (R02034, EC 1.1.1.43). Catalysed by phosphogluconate 2-dehydrogenase: N4T19_16680.
* alpha-D-Glucose 6-phosphate <=> beta-D-Fructose 6-phosphate (R02740, EC 5.3.1.9). Catalysed by glucose-6-phosphate isomerase: pgi.
* Homogentisate <=> 4-Maleylacetoacetate. Homogentisate + Oxygen <=> 4-Maleylacetoacetate (R02519, EC 1.13.11.5). Catalysed by homogentisate 1,2-dioxygenase: hmgA (N4T19_18585).
* 4-Maleylacetoacetate <=> 4-Fumarylacetoacetate (R03181, EC 5.2.1.2). Catalysed by maleylacetoacetate isomerase: maiA (N4T19_04735).
* 3,4-Dihydroxybenzoate <=> 4-Carboxy-2-hydroxymuconate semialdehyde. 3,4-Dihydroxybenzoate + Oxygen <=> 4-Carboxy-2-hydroxymuconate semialdehyde (R01632, EC 1.13.11.8). Catalysed by protocatechuate 4,5-dioxygenase, alpha chain: ligA (N4T19_01940).
* Formate <=> CO2. Formate + NAD+ <=> H+ + CO2 + NADH (R00519, EC 1.17.1.9). Catalysed by formate dehydrogenase major subunit: fdnG (N4T19_20795); formate dehydrogenase iron-sulfur subunit: fdxH (N4T19_20790).
* 4-Hydroxybenzoate <=> 4-Hydroxybenzoyl-CoA. 4-Hydroxybenzoyl-CoA + H2O <=> 4-Hydroxybenzoate + CoA (R01301, EC 3.1.2.23). Catalysed by 4-hydroxybenzoyl-CoA thioesterase: N4T19_13195.
* S-(Hydroxymethyl)glutathione <=> S-Formylglutathione. S-(Hydroxymethyl)glutathione + NAD+ <=> S-Formylglutathione + NADH + H+ (R06983, EC 1.1.1.284). Catalysed by S-(hydroxymethyl)glutathione dehydrogenase / alcohol dehydrogenase: N4T19_11995.
* S-Formylglutathione <=> Formate. S-Formylglutathione + H2O <=> Formate + Glutathione (R00527, EC 3.1.2.12). Catalysed by S-formylglutathione hydrolase: fghA (N4T19_11985).
* 2-Dehydro-3-deoxy-D-gluconate <=> (4S)-4,6-Dihydroxy-2,5-dioxohexanoate. 2-Dehydro-3-deoxy-D-gluconate + NAD+ <=> (4S)-4,6-Dihydroxy-2,5-dioxohexanoate + NADH + H+ (R01542, EC 1.1.1.127). Catalysed by 2-dehydro-3-deoxy-D-gluconate 5-dehydrogenase: kduD (N4T19_05750).
* 3-Hydroxypimeloyl-CoA <=> 3-Oxopimeloyl-CoA. 3-Hydroxypimeloyl-CoA + NAD+ <=> 3-Oxopimeloyl-CoA + NADH + H+ (R05305, EC 1.1.1.35). Catalysed by 3-hydroxyacyl-CoA dehydrogenase: N4T19_11110.
* 3-Oxopimeloyl-CoA <=> Glutaryl-CoA. 3-Oxopimeloyl-CoA + CoA <=> Glutaryl-CoA + Acetyl-CoA (R05586, EC 2.3.1.16). Catalysed by acetyl-CoA acyltransferase: N4T19_01485.
* 5-Hydroxyisourate <=> 5-Hydroxy-2-oxo-4-ureido-2,5-dihydro-1H-imidazole-5-carboxylate. 5-Hydroxyisourate + H2O <=> 5-Hydroxy-2-oxo-4-ureido-2,5-dihydro-1H-imidazole-5-carboxylate (R06601, EC 3.5.2.17). Catalysed by 5-hydroxyisourate hydrolase: uraH (N4T19_09645).
* (S)-Allantoin <=> Allantoate. (S)-Allantoin + H2O <=> Allantoate (R02425, EC 3.5.2.5). Catalysed by allantoinase: puuE (N4T19_09655).
* Urea <=> HCO3- + Ammonia. Urea + 2 H2O <=> HCO3- + 2 Ammonia (R13420, EC 3.5.1.5). Catalysed by urease subunit alpha: ureC (N4T19_21285).
* Ammonia <=> L-Glutamine. ATP + L-Glutamate + Ammonia <=> ADP + Orthophosphate + L-Glutamine (R00253, EC 6.3.1.2). Catalysed by glutamine synthetase: glnA (N4T19_02150).
* Acrylic acid <=> Acrylamide. Acrylic acid + Ammonia <=> Acrylamide + H2O (R05551, EC 3.5.1.4). Catalysed by amidase: N4T19_16635, N4T19_16820.
* Parapyruvate <=> Pyruvate. Parapyruvate <=> 2 Pyruvate (R00008, EC 4.1.3.17). Catalysed by 4-hydroxy-4-methyl-2-oxoglutarate aldolase: N4T19_07490.
* D-Glucose 1-phosphate <=> UDP-glucose. UTP + D-Glucose 1-phosphate <=> Diphosphate + UDP-glucose (R00289, EC 2.7.7.9). Catalysed by UTP--glucose-1-phosphate uridylyltransferase: galU (N4T19_08555).
* 4-Carboxy-4-hydroxy-2-oxoadipate <=> Pyruvate + Oxaloacetate. 4-Carboxy-4-hydroxy-2-oxoadipate <=> Oxaloacetate + Pyruvate (R00350, EC 4.1.3.17). Catalysed by 4-hydroxy-4-methyl-2-oxoglutarate aldolase: N4T19_07490.
* O-Phospho-L-serine <=> L-Serine. O-Phospho-L-serine + H2O <=> L-Serine + Orthophosphate (R00582, EC 3.1.3.3). Catalysed by phosphoserine phosphatase: serB (N4T19_00475).
* (R)-Lactate <=> Pyruvate. (R)-Lactate + NAD+ <=> Pyruvate + NADH + H+ (R00704, EC 1.1.1.28). Catalysed by D-lactate dehydrogenase (quinone): dld (N4T19_17140).
* Ethanol <=> Acetaldehyde. Ethanol + NAD+ <=> Acetaldehyde + NADH + H+ (R00754, EC 1.1.1.1). Catalysed by S-(hydroxymethyl)glutathione dehydrogenase / alcohol dehydrogenase: N4T19_11995.
* D-Fructose 1-phosphate <=> Glycerone phosphate. D-Fructose 1-phosphate <=> Glycerone phosphate + D-Glyceraldehyde (R02568, EC 4.1.2.13). Catalysed by fructose-bisphosphate aldolase, class II: fba.
* Pyridoxamine <=> Pyridoxal. Pyridoxamine + H2O + Oxygen <=> Pyridoxal + Ammonia + Hydrogen peroxide (R01710, EC 1.4.3.5). Catalysed by pyridoxamine 5'-phosphate oxidase: pdxH (N4T19_04240).
* Pyridoxine <=> Pyridoxal. Pyridoxine + Oxygen <=> Pyridoxal + Hydrogen peroxide (R01711, EC 1.4.3.5). Catalysed by pyridoxamine 5'-phosphate oxidase: pdxH.
* O-Phospho-L-homoserine <=> L-Threonine. O-Phospho-L-homoserine + H2O <=> L-Threonine + Orthophosphate (R01466, EC 4.2.3.1). Catalysed by threonine synthase: thrC (N4T19_21915).
* (S)-Lactaldehyde <=> (S)-Lactate. (S)-Lactaldehyde + NAD+ + H2O <=> (S)-Lactate + NADH + H+ (R01446, EC 1.2.1.22). Catalysed by lactaldehyde dehydrogenase / glycolaldehyde dehydrogenase: aldA.
* L-Rhamnonate <=> 2-Dehydro-3-deoxy-L-rhamnonate. L-Rhamnonate <=> 2-Dehydro-3-deoxy-L-rhamnonate + H2O (R03774, EC 4.2.1.90). Catalysed by L-rhamnonate dehydratase: rhmD (N4T19_11335).
* N-Succinyl-LL-2,6-diaminoheptanedioate <=> LL-2,6-Diaminoheptanedioate. N-Succinyl-LL-2,6-diaminoheptanedioate + H2O <=> Succinate + LL-2,6-Diaminoheptanedioate (R02734, EC 3.5.1.18). Catalysed by succinyl-diaminopimelate desuccinylase: dapE (N4T19_03820).
* LL-2,6-Diaminoheptanedioate <=> meso-2,6-Diaminoheptanedioate (R02735, EC 5.1.1.7). Catalysed by diaminopimelate epimerase: dapF (N4T19_12535).
* meso-2,6-Diaminoheptanedioate <=> L-Lysine. meso-2,6-Diaminoheptanedioate <=> L-Lysine + CO2 (R00451, EC 4.1.1.20). Catalysed by diaminopimelate decarboxylase: lysA (N4T19_21470).
* 3-Hydroxy-3-(4-methylpent-3-en-1-yl)glutaryl-CoA <=> 7-Methyl-3-oxo-6-octenoyl-CoA. 3-Hydroxy-3-(4-methylpent-3-en-1-yl)glutaryl-CoA <=> 7-Methyl-3-oxo-6-octenoyl-CoA + Acetate (R08090, EC 4.1.3.4). Catalysed by hydroxymethylglutaryl-CoA lyase: N4T19_12630.
* 7-Methyl-3-oxo-6-octenoyl-CoA <=> 5-Methylhex-4-enoyl-CoA + Acetyl-CoA. 7-Methyl-3-oxo-6-octenoyl-CoA + CoA <=> 5-Methylhex-4-enoyl-CoA + Acetyl-CoA (R08091, EC 2.3.1.16). Catalysed by acetyl-CoA acyltransferase: N4T19_01485.
* 5-Methyl-3-oxo-4-hexenoyl-CoA <=> 3-Methylcrotonyl-CoA. 5-Methyl-3-oxo-4-hexenoyl-CoA + CoA <=> 3-Methylcrotonyl-CoA + Acetyl-CoA (R08095, EC 2.3.1.16). Catalysed by acetyl-CoA acyltransferase: N4T19_01485.
* O-Phospho-L-serine <=> 3-Phosphonooxypyruvate. O-Phospho-L-serine + 2-Oxoglutarate <=> 3-Phosphonooxypyruvate + L-Glutamate (R04173, EC 2.6.1.52). Catalysed by phosphoserine aminotransferase: serC (N4T19_08185).
* 2,3,4,5-Tetrahydrodipicolinate <=> (2S,4S)-4-Hydroxy-2,3,4,5-tetrahydrodipicolinate. 2,3,4,5-Tetrahydrodipicolinate + NAD+ + H2O <=> (2S,4S)-4-Hydroxy-2,3,4,5-tetrahydrodipicolinate + NADH + H+ (R04198, EC 1.17.1.8). Catalysed by 4-hydroxy-tetrahydrodipicolinate reductase: dapB (N4T19_14205).
* 2,3,4,5-Tetrahydrodipicolinate <=> (2S,4S)-4-Hydroxy-2,3,4,5-tetrahydrodipicolinate. 2,3,4,5-Tetrahydrodipicolinate + NADP+ + H2O <=> (2S,4S)-4-Hydroxy-2,3,4,5-tetrahydrodipicolinate + NADPH + H+ (R04199, EC 1.17.1.8). Catalysed by 4-hydroxy-tetrahydrodipicolinate reductase: dapB.
* Protoanemonin <=> cis-Acetylacrylate. Protoanemonin + H2O <=> cis-Acetylacrylate (R05510, EC 3.1.1.45). Catalysed by carboxymethylenebutenolidase: N4T19_14915.
* 2,3,4,5-Tetrahydrodipicolinate <=> N-Succinyl-2-L-amino-6-oxoheptanedioate. Succinyl-CoA + 2,3,4,5-Tetrahydrodipicolinate + H2O <=> CoA + N-Succinyl-2-L-amino-6-oxoheptanedioate (R04365, EC 2.3.1.117). Catalysed by 2,3,4,5-tetrahydropyridine-2,6-dicarboxylate N-succinyltransferase: dapD (N4T19_03830).
* N-Succinyl-LL-2,6-diaminoheptanedioate <=> N-Succinyl-2-L-amino-6-oxoheptanedioate. N-Succinyl-LL-2,6-diaminoheptanedioate + 2-Oxoglutarate <=> N-Succinyl-2-L-amino-6-oxoheptanedioate + L-Glutamate (R04475, EC 2.6.1.17). Catalysed by N-succinyldiaminopimelate aminotransferase: dapC (N4T19_03835).
* (1E,3E)-4-Hydroxybuta-1,3-diene-1,2,4-tricarboxylate <=> (1E)-4-Oxobut-1-ene-1,2,4-tricarboxylate. (1E)-4-Oxobut-1-ene-1,2,4-tricarboxylate <=> (1E,3E)-4-Hydroxybuta-1,3-diene-1,2,4-tricarboxylate (R07839, EC 5.3.2.8). Catalysed by 4-oxalomesaconate tautomerase: N4T19_01920.
* cis-4-Carboxymethylenebut-2-en-4-olide <=> 2-Maleylacetate. cis-4-Carboxymethylenebut-2-en-4-olide + H2O <=> 2-Maleylacetate (R03893, EC 3.1.1.45). Catalysed by carboxymethylenebutenolidase: N4T19_14915.
* Chloroacetaldehyde <=> Chloroacetic acid. Chloroacetaldehyde + NAD+ + H2O <=> Chloroacetic acid + NADH + H+ (R05286, EC 1.2.1.3). Catalysed by aldehyde dehydrogenase (NAD+): N4T19_05085.
* Chloroacetic acid <=> Glycolate. Chloroacetic acid + H2O <=> Glycolate + Hydrochloric acid (R05287, EC 3.8.1.2). Catalysed by 2-haloacid dehalogenase: N4T19_18600.
* trans-3-Chloro-2-propene-1-ol <=> trans-3-Chloroallyl aldehyde. trans-3-Chloro-2-propene-1-ol + NAD+ <=> trans-3-Chloroallyl aldehyde + NADH + H+ (R05233, EC 1.1.1.1). Catalysed by S-(hydroxymethyl)glutathione dehydrogenase / alcohol dehydrogenase: N4T19_11995.
* trans-3-Chloroallyl aldehyde <=> trans-3-Chloroacrylic acid. trans-3-Chloroallyl aldehyde + H2O <=> trans-3-Chloroacrylic acid + 2 H+ (R05237, EC 1.2.1.3). Catalysed by aldehyde dehydrogenase (NAD+): N4T19_05085.
* cis-3-Chloro-2-propene-1-ol <=> cis-3-Chloroallyl aldehyde. cis-3-Chloro-2-propene-1-ol + NAD+ <=> cis-3-Chloroallyl aldehyde + NADH + H+ (R05234, EC 1.1.1.1). Catalysed by S-(hydroxymethyl)glutathione dehydrogenase / alcohol dehydrogenase: N4T19_11995.
* cis-3-Chloroallyl aldehyde <=> cis-3-Chloroacrylic acid. cis-3-Chloroallyl aldehyde + H2O <=> cis-3-Chloroacrylic acid + 2 H+ (R05238, EC 1.2.1.3). Catalysed by aldehyde dehydrogenase (NAD+): N4T19_05085.
* Benzoylacetyl-CoA <=> Benzoyl-CoA. Benzoylacetyl-CoA + CoA <=> Benzoyl-CoA + Acetyl-CoA (R05506, EC 2.3.1.16). Catalysed by acetyl-CoA acyltransferase: N4T19_01485.
* cis-2-Chloro-4-carboxymethylenebut-2-en-1,4-olide <=> 2-Chloromaleylacetate. cis-2-Chloro-4-carboxymethylenebut-2-en-1,4-olide + H2O <=> 2-Chloromaleylacetate (R05511, EC 3.1.1.45). Catalysed by carboxymethylenebutenolidase: N4T19_14915.
* trans-4-Carboxymethylenebut-2-en-4-olide <=> 2-Maleylacetate. trans-4-Carboxymethylenebut-2-en-4-olide + H2O <=> 2-Maleylacetate (R06838, EC 3.1.1.45). Catalysed by carboxymethylenebutenolidase: N4T19_14915.
* 2,5-Dichloro-carboxymethylenebut-2-en-4-olide <=> 2,5-Dichloro-4-oxohex-2-enedioate. 2,5-Dichloro-carboxymethylenebut-2-en-4-olide + H2O <=> 2,5-Dichloro-4-oxohex-2-enedioate (R06835, EC 3.1.1.45). Catalysed by carboxymethylenebutenolidase: N4T19_14915.
* 1-Hydroxymethylnaphthalene <=> 1-Naphthaldehyde. 1-Hydroxymethylnaphthalene + NAD+ <=> 1-Naphthaldehyde + NADH + H+ (R06917, EC 1.1.1.1). Catalysed by S-(hydroxymethyl)glutathione dehydrogenase / alcohol dehydrogenase: N4T19_11995.
* (2-Naphthyl)methanol <=> 2-Naphthaldehyde. (2-Naphthyl)methanol + NAD+ <=> 2-Naphthaldehyde + NADH + H+ (R06927, EC 1.1.1.1). Catalysed by S-(hydroxymethyl)glutathione dehydrogenase / alcohol dehydrogenase: N4T19_11995.
* 2-Phenylacetamide <=> Phenylacetic acid. 2-Phenylacetamide + H2O <=> Phenylacetic acid + Ammonia (R02540, EC 3.5.1.4). Catalysed by amidase: N4T19_16635, N4T19_16820.
* Benzamide <=> Benzoate. Benzamide + H2O <=> Benzoate + Ammonia (R05590, EC 3.5.1.4). Catalysed by amidase: N4T19_16635, N4T19_16820.
* 5-Fluoromuconolactone <=> 2-Maleylacetate. 5-Fluoromuconolactone + H2O <=> 2-Maleylacetate + Hydrofluoric acid (R08120, EC 3.1.1.45). Catalysed by carboxymethylenebutenolidase: N4T19_14915.
* 4-Fluoromuconolactone <=> 2-Maleylacetate. 4-Fluoromuconolactone + H2O <=> 2-Maleylacetate + Hydrofluoric acid (R08121, EC 3.1.1.45). Catalysed by carboxymethylenebutenolidase: N4T19_14915.
* 2,3,5-Trichlorodienelactone <=> 2,3,5-Trichloromaleylacetate. 2,3,5-Trichlorodienelactone + H2O <=> 2,3,5-Trichloromaleylacetate (R09136, EC 3.1.1.45). Catalysed by carboxymethylenebutenolidase: N4T19_14915.
* 3-Chloro-2-methyldienelactone <=> 3-Chloro-2-methylmaleylacetate. 3-Chloro-2-methyldienelactone + H2O <=> 3-Chloro-2-methylmaleylacetate (R09220, EC 3.1.1.45). Catalysed by carboxymethylenebutenolidase: N4T19_14915.
* 2-Chloro-5-methyl-cis-dienelactone <=> 2-Chloro-5-methylmaleylacetate. 2-Chloro-5-methyl-cis-dienelactone + H2O <=> 2-Chloro-5-methylmaleylacetate (R09222, EC 3.1.1.45). Catalysed by carboxymethylenebutenolidase: N4T19_14915.
* 3-O-Methylgallate <=> 2-Pyrone-4,6-dicarboxylate. 3-O-Methylgallate + Oxygen <=> 2-Pyrone-4,6-dicarboxylate + Methanol (R04280, EC 1.13.11.8). Catalysed by protocatechuate 4,5-dioxygenase, alpha chain: ligA.
* Gallate <=> (1E)-4-Oxobut-1-ene-1,2,4-tricarboxylate. Gallate + Oxygen <=> (1E)-4-Oxobut-1-ene-1,2,4-tricarboxylate (R09565, EC 1.13.11.8). Catalysed by protocatechuate 4,5-dioxygenase, alpha chain: ligA.
* 3-O-Methylgallate <=> 4-Carboxy-2-hydroxy-6-methoxy-6-oxohexa-2,4-dienoate. 3-O-Methylgallate + Oxygen <=> 4-Carboxy-2-hydroxy-6-methoxy-6-oxohexa-2,4-dienoate (R09272, EC 1.13.11.8). Catalysed by protocatechuate 4,5-dioxygenase, alpha chain: ligA.
* Methanesulfonic acid <=> Sulfite. Methanesulfonic acid + Reduced FMN + Oxygen <=> FMN + Sulfite + H2O + Formaldehyde (R10206, EC 1.14.14.34, 1.14.14.5). Catalysed by alkanesulfonate monooxygenase: ssuD (N4T19_18465).
* 3,24-Dioxocholest-4-en-26-oyl-CoA <=> 3-Oxochol-4-en-24-oyl-CoA. 3,24-Dioxocholest-4-en-26-oyl-CoA + CoA <=> 3-Oxochol-4-en-24-oyl-CoA + Propanoyl-CoA (R13467, EC 2.3.1.16). Catalysed by acetyl-CoA acyltransferase: N4T19_01485.
* 3,22-Dioxochol-4-en-24-oyl-CoA <=> 3-Oxopregnene-20-carboxyl-CoA. 3,22-Dioxochol-4-en-24-oyl-CoA + CoA <=> 3-Oxopregnene-20-carboxyl-CoA + Acetyl-CoA (R13471, EC 2.3.1.16). Catalysed by acetyl-CoA acyltransferase: N4T19_01485.
* 3-[(3aS,4S,5R,7aS)-5-Hydroxy-7a-methyl-1-oxooctahydro-1H-inden-4-yl]-3-oxopropanoyl-CoA <=> (3aS,4S,5R,7aS)-5-Hydroxy-7a-methyl-1-oxooctahydro-1H-indene-4-carboxyl-CoA + Acetyl-CoA. 3-[(3aS,4S,5R,7aS)-5-Hydroxy-7a-methyl-1-oxooctahydro-1H-inden-4-yl]-3-oxopropanoyl-CoA + CoA <=> (3aS,4S,5R,7aS)-5-Hydroxy-7a-methyl-1-oxooctahydro-1H-indene-4-carboxyl-CoA + Acetyl-CoA (R13479, EC 2.3.1.16). Catalysed by acetyl-CoA acyltransferase: N4T19_01485.
* 9-Carboxy-6-methyl-3,7-dioxononanoyl-CoA <=> 7-Carboxy-4-methyl-5-oxoheptanoyl-CoA. 9-Carboxy-6-methyl-3,7-dioxononanoyl-CoA + CoA <=> 7-Carboxy-4-methyl-5-oxoheptanoyl-CoA + Acetyl-CoA (R13483, EC 2.3.1.16). Catalysed by acetyl-CoA acyltransferase: N4T19_01485.

Other genes on the map
* fdx (N4T19_05405): ferredoxin, 2Fe-2S [K04755]

Name of this pathway: Microbial metabolism in diverse environments - Comamonas squillarum
KEGG pathway csqu01120

Modules complete in this genome
* Pentose phosphate pathway, non-oxidative phase, fructose-6P => ribose-5P (M00007)
* Assimilatory nitrate reduction, nitrate => ammonia (M00531)
* Methylcitrate cycle (M00982)
